Cardiolipin Biosynthesis CL(i-14:0/i-15:0/i-24:0/a-25:0)[rac] (PW599457)

Organism: Bos taurus
Category: Metabolic
Propagated by homology from PW450635

Summary:
Cardiolipin (CL) is an important component of the inner mitochondrial membrane where it constitutes about 20% of the total lipid composition. It is essential for the optimal function of numerous enzymes that are involved in mitochondrial energy metabolism (Wikipedia). Cardiolipin biosynthesis occurs mainly in the mitochondria, but there also exists an alternative synthesis route for CDP-diacylglycerol that takes place in the endoplasmic reticulum. This second route may supplement this pathway. All membrane-localized enzymes are coloured dark green in the image. First, dihydroxyacetone phosphate (or glycerone phosphate) from glycolysis is used by the cytosolic enzyme glycerol-3-phosphate dehydrogenase [NAD(+)] to synthesize sn-glycerol 3-phosphate. Second, the mitochondrial outer membrane enzyme glycerol-3-phosphate acyltransferase esterifies an acyl-group to the sn-1 position of sn-glycerol 3-phosphate to form 1-acyl-sn-glycerol 3-phosphate (lysophosphatidic acid or LPA). Third, the enzyme 1-acyl-sn-glycerol-3-phosphate acyltransferase converts LPA into phosphatidic acid (PA or 1,2-diacyl-sn-glycerol 3-phosphate) by esterifying an acyl-group to the sn-2 position of the glycerol backbone. PA is then transferred to the inner mitochondrial membrane to continue cardiolipin synthesis. Fourth, magnesium-dependent phosphatidate cytidylyltransferase catalyzes the conversion of PA into CDP-diacylglycerol. Fifth, CDP-diacylglycerol--glycerol-3-phosphate 3-phosphatidyltransferase synthesizes phosphatidylglycerophosphate (PGP). Sixth, phosphatidylglycerophosphatase and protein-tyrosine phosphatase dephosphorylates PGP to form phosphatidylglycerol (PG). Last, cardiolipin synthase catalyzes the synthesis of cardiolipin by transferring a phosphatidyl group from a second CDP-diacylglycerol to PG. It requires a divalent metal cation cofactor.

Proteins:
Glycerol-3-phosphate dehydrogenase [NAD(+)], cytoplasmic (GPD1, Q5EA88); Glycerol-3-phosphate dehydrogenase [NAD(+)], cytoplasmic (GPD1, Q2HJE6); Phosphatidate cytidylyltransferase 2 (CDS2, A0JNC1); CDP-diacylglycerol--glycerol-3-phosphate 3-phosphatidyltransferase, mitochondrial (PGS1, Q2KJ28); Glycerol-3-phosphate acyltransferase; 1-Acyl-sn-glycerol-3-phosphate acyltransferase epsilon; Phosphatidylglycerophosphatase and protein-tyrosine phosphatase 1; Cardiolipin synthase

Genes in the diagram:
GPAM, AGPAT4, PTPMT1, CRLS1

Metabolites:
CDP-DG(i-14:0/i-15:0); CDP-DG(i-24:0/a-25:0); Coenzyme A; Cytidine monophosphate; Cytidine triphosphate; Dihydroxyacetone phosphate; Glycerol 3-phosphate; Hydrogen Ion; Isopentadecanoyl-CoA; Isotetradecanoyl-CoA; LysoPA(i-14:0/0:0); NAD; NADH; PA(i-14:0/i-15:0); PG(16:0/16:0); PGP(i-14:0/i-15:0); Phosphate; Pyrophosphate; Water

Reactions among these elements:
1. Dihydroxyacetone phosphate + NADH => Glycerol 3-phosphate + NAD; catalysed by Glycerol-3-phosphate dehydrogenase [NAD(+)], cytoplasmic (GPD1)
2. Isotetradecanoyl-CoA + Glycerol 3-phosphate => Coenzyme A + LysoPA(i-14:0/0:0); catalysed by Glycerol-3-phosphate acyltransferase
3. LysoPA(i-14:0/0:0) + Isopentadecanoyl-CoA => PA(i-14:0/i-15:0) + Coenzyme A; catalysed by 1-Acyl-sn-glycerol-3-phosphate acyltransferase epsilon
4. Cytidine triphosphate + PA(i-14:0/i-15:0) => Pyrophosphate + CDP-DG(i-14:0/i-15:0); catalysed by Phosphatidate cytidylyltransferase 2
5. CDP-DG(i-14:0/i-15:0) + Glycerol 3-phosphate => PGP(i-14:0/i-15:0) + Cytidine monophosphate; catalysed by CDP-diacylglycerol--glycerol-3-phosphate 3-phosphatidyltransferase, mitochondrial